Terpenoid backbone biosynthesis in Bordetella bronchiseptica 253
Subsystem of Path2Models BMID000000142788, a genome-scale metabolic model of Bordetella bronchiseptica 253. It holds 16 reactions and 21 genes.
The model assigns no subsystems; reactions are grouped by the KEGG pathway of their KEGG reaction, so a group may be only a fragment of its pathway. Arrows are two-way because the pipeline did not curate directions.

- CoA + acetoacetyl-CoA(4-) <=> 2 acetyl-CoA(4-) in the intracellular. Acetyl-CoA:acetyl-CoA C-acetyltransferase (EC 2.3.1.16, 2.3.1.9), encoded by BN112_0577 or BN112_0942 or BN112_1167 or BN112_1720 or BN112_2770 or BN112_2825 or BN112_2875 or BN112_3478 or BN112_4165 or BN112_4817.
- H(+) + pyruvate + D-glyceraldehyde 3-phosphate <=> CO(2) + 1-deoxy-D-xylulose 5-phosphate(2-) in the intracellular. 1-Deoxy-D-xylulose-5-phosphate pyruvate-lyase (carboxylating) (EC 2.2.1.7), encoded by BN112_1603.
- H(+) + NADPH + 1-deoxy-D-xylulose 5-phosphate(2-) <=> 2-C-methyl-D-erythritol 4-phosphate(2-) + NADP(+) in the intracellular. 1-Deoxy-D-xylulose-5-phosphate isomeroreductase (EC 1.1.1.267), encoded by BN112_0427.
- H(+) + diphosphate(3-) + 4-CDP-2-C-methyl-D-erythritol(2-) <=> H(+) + 2-C-methyl-D-erythritol 4-phosphate(2-) + CTP(3-) in the intracellular. CTP: 2-C-Methyl-D-erythritol 4-phosphate cytidylyltransferase (EC 2.7.7.60), encoded by BN112_4598.
- Dimethylallyl diphosphate + H2O + NADP(+) <=> H(+) + NADPH + 1-hydroxy-2-methyl-2-(E)-butenyl 4-diphosphate in the intracellular. dimethyallyl diphosphate:NADP+ oxidoreductase (EC 1.17.1.2), encoded by BN112_1058.
- H(+) + 2-C-methyl-D-erythritol 2,4-cyclic diphosphate(2-) + 2 reduced ferredoxin <=> 2 oxidized ferredoxin + H2O + 1-hydroxy-2-methyl-2-(E)-butenyl 4-diphosphate in the intracellular. (E)-4-hydroxy-3-methylbut-2-en-1-yl-diphosphate:oxidized ferredoxin oxidoreductase (hydrating) (EC 1.17.7.1), encoded by BN112_0978.
- Dimethylallyl diphosphate + H2O + NAD(+) <=> H(+) + NADH(2-) + 1-hydroxy-2-methyl-2-(E)-butenyl 4-diphosphate in the intracellular. R08210 (EC 1.17.1.2), encoded by BN112_1058.
- H2O + NADP(+) + Isopentenyl diphosphate <=> H(+) + NADPH + 1-hydroxy-2-methyl-2-(E)-butenyl 4-diphosphate in the intracellular. isopentenyl-diphosphate:NAD(P)+ oxidoreductase (EC 1.17.1.2), encoded by BN112_1058.
- H2O + NAD(+) + Isopentenyl diphosphate <=> H(+) + NADH(2-) + 1-hydroxy-2-methyl-2-(E)-butenyl 4-diphosphate in the intracellular. isopentenyl-diphosphate:NAD+ oxidoreductase (EC 1.17.1.2), encoded by BN112_1058.
- H(+) + 4-CDP-2-C-methyl-D-erythritol 2-phosphate + ADP <=> 4-CDP-2-C-methyl-D-erythritol(2-) + ATP in the intracellular. ATP:4-(Cytidine 5'-diphospho)-2-C-methyl-D-erythritol 2-phosphotransferase (EC 2.7.1.148), encoded by BN112_2542.
- 4-CDP-2-C-methyl-D-erythritol 2-phosphate <=> 2-C-methyl-D-erythritol 2,4-cyclic diphosphate(2-) + CMP in the intracellular. 2-Phospho-4-(cytidine 5'-diphospho)-2-C-methyl-D-erythritol CMP-lyase (cyclizing) (EC 4.6.1.12), encoded by BN112_4599.
- Dimethylallyl diphosphate + Isopentenyl diphosphate <=> Geranyl diphosphate + diphosphate(3-) in the intracellular. GPPSYN-RXN (EC 2.5.1.1, 2.5.1.10, 2.5.1.29), encoded by BN112_1604.
- Geranyl diphosphate + Isopentenyl diphosphate <=> diphosphate(3-) + Farnesyl diphosphate in the intracellular. Geranyl-diphosphate:isopentenyl-diphosphate geranyltrans-transferase (EC 2.5.1.1, 2.5.1.10, 2.5.1.29), encoded by BN112_1604.
- Farnesyl diphosphate + 8 Isopentenyl diphosphate <=> 8 diphosphate(3-) + Undecaprenyl diphosphate in the intracellular. (2E,6E)-farnesyl-diphosphate:isopentenyl-diphosphate cistransferase (adding 8 isopentenyl units) (EC 2.5.1.31), encoded by BN112_0425.
- Farnesyl diphosphate + 5 Isopentenyl diphosphate <=> 5 diphosphate(3-) + all-trans-Octaprenyl diphosphate in the intracellular. (2E,6E)-farnesyl-diphosphate:isopentenyl-diphosphate farnesyltranstransferase (adding 5 isopentenyl units) (EC 2.5.1.90), encoded by BN112_3101.
- H2O + S-Farnesyl protein <=> a peptide + Protein C-terminal S-farnesyl-L-cysteine in the intracellular. CAAX protease (EC 3.4.22.-, 3.4.24.84), encoded by BN112_1243.